Pyrimidine metabolism in Helicobacter pylori oki102
Subsystem of 1382920.3 (emmamglass/PATHGENN), a genome-scale metabolic model of Helicobacter pylori oki102. It holds 41 reactions and 34 genes.
The model file names no subsystems; reactions are grouped by the subsystem or pathway that their identifiers have in BiGG, VMH, KEGG or MetaCyc, so a group may be only a fragment of its pathway.
Gene identifiers with a prefix, such as hpyb:HPOKI102_06560, appear to be sequence matches in KEGG and can belong to other species.

- H2O + 2 ATP + L-Glutamine + H2CO3 => Carbamoylphosphate + 2 ADP + Phosphate + L-Glutamate + 2 H+ in the cytosol. CARBPSYN-RXN (EC 6.3.5.5), encoded by hpyb:HPOKI102_06560 or hpyb:HPOKI102_04805 or haxi:HAALTHF_04080n.
- L-Aspartate + Carbamoylphosphate => Phosphate + H+ + N-Carbamoyl-L-aspartate in the cytosol. ASPCARBTRANS-RXN (EC 2.1.3.2), encoded by hpyb:HPOKI102_02115.
- N-Carbamoyl-L-aspartate + H+ <=> S-Dihydroorotate + H2O in the cytosol. Dihydroorotase (EC 3.5.2.3), encoded by hpyb:HPOKI102_01635 or hpyb:HPOKI102_04110.
- Chinone + S-Dihydroorotate <=> Quinol + Orotate in the cytosol. (S)-dihydroorotate:quinone oxidoreductase (EC 1.3.5.2), encoded by hpyb:HPOKI102_02485.
- Orotidylic acid + PPi + H+ <=> Orotate + PRPP in the cytosol. OPRT (EC 2.4.2.10), encoded by hpyb:HPOKI102_06670.
- dCMP + H2O => Deoxycytidine + Phosphate in the cytosol. 5'-Nucleotidase (Dcmp) (EC 3.1.3.-, 3.1.3.5), encoded by tnr:Thena_1171 or hpyb:HPOKI102_04860 or hsd:SD1D_2073.
- H2O + H+ + Deoxycytidine <=> NH3 + Deoxyuridine in the cytosol. Deoxycytidine aminohydrolase (EC 3.5.4.14, 3.5.4.5), encoded by dau:Daud_2046.
- Phosphate + Deoxyuridine <=> Uracil + deoxyribose-1-phosphate in the cytosol. deoxyuridine:orthophosphate 2-deoxy-D-ribosyltransferase (EC 2.4.2.1, 2.4.2.23, 2.4.2.3), encoded by hpyb:HPOKI102_06220 or grl:LPB144_01320.
- H2O + CMP => Cytidine + Phosphate in the cytosol. Cytidine-5'-Monophosphate Phosphohydrolase (EC 3.1.3.5, 3.1.3.91), encoded by tnr:Thena_1171 or hpyb:HPOKI102_04860.
- H2O + H+ + Cytidine <=> NH3 + Uridine in the cytosol. Cytidine Deaminase (EC 3.5.4.5), encoded by dau:Daud_2046.
- 2',3'-Cyclic UMP + H2O <=> 3'-UMP + H+ in the cytosol. 2',3'-Cyclic UMP 3'-nucleotidohydrolase (EC 3.1.4.16), encoded by hpyb:HPOKI102_00820.
- H2O + 3'-UMP => Phosphate + Uridine in the cytosol. 3'-nucleotidase (3'-UMP) (EC 3.1.3.6), encoded by hpyb:HPOKI102_00820.
- 2',3'-Cyclic CMP + H2O <=> 3'-CMP + H+ in the cytosol. 2',3'-Cyclic CMP 3'-nucleotidohydrolase (EC 3.1.4.16), encoded by hpyb:HPOKI102_00820.
- H2O + 3'-CMP => Phosphate + Cytidine in the cytosol. 3'-nucleotidase (3'-cMP) (EC 3.1.3.6), encoded by hpyb:HPOKI102_00820.
- ATP + UDP <=> ADP + UTP in the cytosol. ATP:UDP phosphotransferase (EC 2.7.4.6), encoded by hpyb:HPOKI102_01285.
- H2O + ATP + L-Glutamine + UTP => ADP + Phosphate + L-Glutamate + CTP + 2 H+ in the cytosol. CTP synthase (EC 6.3.4.2), encoded by hhm:BN341_18130 or hpyb:HPOKI102_02025.
- ATP + CDP <=> ADP + CTP in the cytosol. ATP:CDP phosphotransferase (EC 2.7.4.6), encoded by hpyb:HPOKI102_01285.
- H2O + CTP + H+ <=> NH3 + UTP in the cytosol. CTP aminohydrolase (EC 3.5.4.13), encoded by hen:HPSNT_05360.
- ATP + NH3 + UTP => ADP + Phosphate + CTP + 2 H+ in the cytosol. Utp:Ammonia Ligase (Adp-Forming) (EC 6.3.4.2), encoded by hhm:BN341_18130 or hpyb:HPOKI102_02025.
- 2'-Deoxy-5-hydroxymethylcytidine-5'-diphosphate + ATP <=> 2'-Deoxy-5-hydroxymethylcytidine-5'-triphosphate + ADP in the cytosol. Atp:2'-Deoxy-5-Hydroxymethylcytidine-5'-Diphosphate Phosphotransferase (EC 2.7.4.6), encoded by hpyb:HPOKI102_01285.
- 3-Ureidopropanoate + H2O + 2 H+ => CO2 + NH3 + beta-Alanine in the cytosol. Beta-ureidopropionase (EC 3.5.1.6), encoded by sulc:CVO_06135.
- 3-Ureidoisobutyrate + H2O + 2 H+ => L-3-Amino-isobutyrate + CO2 + NH3 in the cytosol. 3-Ureidoisobutyrate amidohydrolase (EC 3.5.1.6), encoded by sulc:CVO_06135.
- H+ + Orotidylic acid => CO2 + UMP in the cytosol. ODCase (EC 4.1.1.23), encoded by hpyb:HPOKI102_00025.
- H2O + UMP => Uridine + Phosphate in the cytosol. Rxnqt-4150 (EC 3.1.3.5), encoded by tnr:Thena_1171 or hpyb:HPOKI102_04860.
- ATP + H+ + UMP <=> ADP + UDP in the cytosol. Ump Kinase (EC 2.7.4.14, 2.7.4.22, 2.7.4.4), encoded by hpy:HP0777.
- 5-Methylcytosine + H2O + H+ <=> Thymine + NH3 in the cytosol. 5-Methylcytosine aminohydrolase (EC 3.5.4.1), encoded by loki:Lokiarch_40350.
- Cytosine + H2O + H+ => NH3 + Uracil in the cytosol. Cytosine aminohydrolase (EC 3.5.4.1), encoded by loki:Lokiarch_40350.
- Hydracrylic acid + NADP <=> 3-Oxopropanoate + NADPH + H+ in the cytosol. 3-Hydroxypropionate:Nadp+ Oxidoreductase (EC 1.1.1.-, 1.1.1.298), encoded by hpyb:HPOKI102_05755.
- dTMP + H2O => Thymidine + Phosphate in the cytosol. 5'-nucleotidase (dTMP) (EC 3.1.3.35, 3.1.3.5), encoded by tnr:Thena_1171 or hpyb:HPOKI102_04860 or hsd:SD1D_2073.
- dUMP + H2O => Deoxyuridine + Phosphate in the cytosol. 5'-Nucleotidase (Dump) (EC 3.1.3.5), encoded by tnr:Thena_1171 or hpyb:HPOKI102_04860 or hsd:SD1D_2073.
- UDP + trdrd <=> dUDP + trdox + H2O in the cytosol. 2'-Deoxyuridine 5'-diphosphate:oxidized-thioredoxin (EC 1.17.4.1), encoded by hpyb:HPOKI102_03620 or hef:HPF16_1033.
- ATP + dUDP <=> ADP + dUTP in the cytosol. Dudp Phosphotransferase (EC 2.7.4.6), encoded by hpyb:HPOKI102_01285.
- dUTP + H2O => PPi + 2 H+ + dUMP in the cytosol. Dutp Pyrophosphatase (EC 3.6.1.19, 3.6.1.23), encoded by hpyb:HPOKI102_02715 or hhm:BN341_17700.
- 5-10-Methylenetetrahydrofolate + dUMP + FADH2 <=> FAD + Tetrahydrofolate + dTMP in the cytosol. 5,10-Methylenetetrahydrofolate,Nadph:Dump C-Methyltransferase (EC 2.1.1.148), encoded by hpyb:HPOKI102_07760.
- ATP + H+ + dTMP <=> ADP + dTDP in the cytosol. Thymidylate Kinase (EC 2.7.4.12, 2.7.4.13, 2.7.4.9), encoded by hpyb:HPOKI102_07450.
- dTDP + ATP <=> TTP + ADP in the cytosol. Dtdp Phosphotransferase (EC 2.7.4.6), encoded by hpyb:HPOKI102_01285.
- ATP + H+ + dUMP <=> ADP + dUDP in the cytosol. ATP:dUMP phosphotransferase (EC 2.7.4.4, 2.7.4.9), encoded by hpyb:HPOKI102_07450.
- H2O + H+ + dCTP <=> NH3 + dUTP in the cytosol. Dctp Deaminase (EC 3.5.4.13), encoded by hen:HPSNT_05360.
- CDP + trdrd <=> dCDP + H2O + trdox in the cytosol. 2'-Deoxycytidine diphosphate:oxidized-thioredoxin 2'-oxidoreductase (EC 1.17.4.1), encoded by hpyb:HPOKI102_03620 or hef:HPF16_1033.
- ATP + dCDP <=> dCTP + ADP in the cytosol. Dcdp Phosphotransferase (EC 2.7.4.6), encoded by hpyb:HPOKI102_01285.
- NADPH + H+ + trdox <=> NADP + trdrd in the cytosol. Thioredoxin Reductase (Nadph) (EC 1.6.4.5, 1.8.1.9), encoded by tsh:Tsac_0928 or hpyb:HPOKI102_06145 or hpyb:HPOKI102_02915 or mhad:B586_16720.